Gut microbiome atlas model msp_1293: Chloroalkane and chloroalkene degradation
Organism: Clostridiales bacterium UBA643 (metagenomic species pangenome msp_1293)
5 reactions.
The model file names no subsystems; reactions are grouped by the subsystem or pathway that their identifiers have in BiGG, VMH, KEGG or MetaCyc, so a group may be only a fragment of its pathway.

1. Chloroacetaldehyde:NAD+ oxidoreductase (rxn03598), EC 1.2.1.3
   H2O + NAD + 2-Chloroethanal → NADH + 2 H+ + Chloroacetic acid  (cytosol)

2. trans-3-Chloro-2-propene-1-ol:NAD+ oxidoreductase (rxn14054), EC 1.1.1.1
   NAD + trans-3-Chloro-2-propene-1-ol ⇌ NADH + H+ + 3-Chloroallyl aldehyde  (cytosol)

3. rxn03552, EC 1.2.1.3
   H2O + 3-Chloroallyl aldehyde → 3 H+ + trans-3-Chloroacrylic acid  (cytosol)

4. cis-3-Chloro-2-propene-1-ol:NAD+ oxidoreductase (rxn14089), EC 1.1.1.1
   NAD + cis-3-Chloro-2-propene-1-ol ⇌ NADH + H+ + cis-3-Chloroallyl aldehyde  (cytosol)

5. rxn06890, EC 1.2.1.3
   H2O + cis-3-Chloroallyl aldehyde → 3 H+ + cis-3-Chloroacrylic acid  (cytosol)